One subsystem of Gut microbiome atlas model msp_0736c, a genome-scale metabolic model of Bacteroides sp. An322 & UBA1451 (metagenomic species pangenome msp_0736c): 16 reactions.
The model file names no subsystems; reactions are grouped by the subsystem or pathway that their identifiers have in BiGG, VMH, KEGG or MetaCyc, so a group may be only a fragment of its pathway.

1. NAD+ phosphohydrolase, EC 3.6.1.22, 3.6.1.9
   H2O + NAD -> AMP + Nicotinamide ribonucleotide  (cytosol)

2. ATP:nicotinamide-nucleotide adenylyltransferase, EC 2.7.7.1, 2.7.7.18
   ATP + Nicotinamide ribonucleotide <-> NAD + PPi  (cytosol)

3. Nicotinamide-D-ribonucleotide amidohydrolase, EC 3.5.1.42
   H2O + Nicotinamide ribonucleotide -> NH3 + Nicotinate ribonucleotide  (cytosol)

4. Nicotinate D-ribonucleotide:pyrophosphate phosphoribosyltransferase, EC 2.4.2.11
   PPi + Nicotinate ribonucleotide <-> H+ + PRPP + Niacin  (cytosol)

5. Nicotinate-nucleotide:pyrophosphate phosphoribosyltransferase, EC 2.4.2.19
   CO2 + PPi + Nicotinate ribonucleotide <-> 2 H+ + PRPP + Quinolinate  (cytosol)

6. Nicotinate D-ribonucleoside:orthophosphate ribosyltransferase, EC 2.4.2.1
   Phosphate + Nicotinate D-ribonucleoside <-> Niacin + Ribose 1-phosphate  (cytosol)

7. N-Ribosylnicotinamide:orthophosphate ribosyltransferase, EC 2.4.2.1
   Phosphate + N-Ribosylnicotinamide <-> Nicotinamide + Ribose 1-phosphate  (cytosol)

8. ATP:nicotinamide-nucleotide adenylyltransferase, EC 2.7.7.1, 2.7.7.18
   ATP + Nicotinate ribonucleotide <-> PPi + Deamido-NAD  (cytosol)

9. Deamido-NAD+:L-glutamine amido-ligase (AMP-forming), EC 6.3.5.1
   H2O + ATP + L-Glutamine + Deamido-NAD -> NAD + PPi + AMP + L-Glutamate  (cytosol)

10. Deamino-NAD+ nucleotidohydrolase, EC 3.6.1.9, 3.6.1.22
   H2O + Deamido-NAD -> AMP + Nicotinate ribonucleotide  (cytosol)

11. Nicotinate D-ribonucleotide phosphohydrolase, EC 3.1.3.5
   H2O + Nicotinate ribonucleotide -> Phosphate + H+ + Nicotinate D-ribonucleoside  (cytosol)

12. Nicotinamide ribonucleotide phosphohydrolase, EC 3.1.3.5
   H2O + Nicotinamide ribonucleotide -> Phosphate + H+ + N-Ribosylnicotinamide  (cytosol)

13. ATP:NAD+ 2'-phosphotransferase, EC 2.7.1.23
   ATP + NAD -> NADP + ADP  (cytosol)

14. L-aspartate oxidase, EC 1.4.3.16
   O2 + L-Aspartate -> H2O2 + H+ + Iminoaspartate  (cytosol)

15. quinolinate synthase, EC 2.5.1.72
   Glycerone-phosphate + Iminoaspartate -> 2 H2O + Phosphate + H+ + Quinolinate  (cytosol)

16. 2,3-Dimethylmalate pyruvate-lyase, EC 4.1.3.32
   2,3-Dimethylmalate -> Pyruvate + Propionate  (cytosol)

Subsystem: Nicotinate and nicotinamide metabolism